Metabolic pathways - Helicoverpa armigera (cotton bollworm) (part 1 of 8)
KEGG pathway haw01100
Organism: Helicoverpa armigera (cotton bollworm) (Eukaryotes > Animals > Insects > Lepidoptera)
Projected from a reference pathway through KEGG orthologs, so not all of it need apply to this organism.
Class: Pathway map

beta-Oxidation (module M00087, complete in this genome)
(1) Palmitoyl-CoA <=> trans-Hexadec-2-enoyl-CoA. Palmitoyl-CoA + FAD <=> trans-Hexadec-2-enoyl-CoA + FADH2 (R01279, EC 1.3.8.7). Catalysed by acyl-CoA dehydrogenase: Mcad (110373858).
(2) trans-Hexadec-2-enoyl-CoA <=> (S)-3-Hydroxyhexadecanoyl-CoA. (S)-3-Hydroxyhexadecanoyl-CoA <=> trans-Hexadec-2-enoyl-CoA + H2O (R04738, EC 4.2.1.17). Catalysed by enoyl-CoA hydratase: 110377936, 135116606; enoyl-CoA hydratase / long-chain 3-hydroxyacyl-CoA dehydrogenase: Mtpalpha (110371935).
(3) (S)-3-Hydroxyhexadecanoyl-CoA <=> 3-Oxopalmitoyl-CoA. (S)-3-Hydroxyhexadecanoyl-CoA + NAD+ <=> 3-Oxopalmitoyl-CoA + NADH + H+ (R04737, EC 1.1.1.211, 1.1.1.35). Catalysed by 3-hydroxyacyl-CoA dehydrogenase: 3HCD (110380255), 110380259; enoyl-CoA hydratase / long-chain 3-hydroxyacyl-CoA dehydrogenase: Mtpalpha.
(4) 3-Oxopalmitoyl-CoA <=> Tetradecanoyl-CoA + Acetyl-CoA. Tetradecanoyl-CoA + Acetyl-CoA <=> CoA + 3-Oxopalmitoyl-CoA (R03991, EC 2.3.1.16). Catalysed by acetyl-CoA acyltransferase: Mtpbeta (110379151).
(5) Tetradecanoyl-CoA <=> trans-Tetradec-2-enoyl-CoA. Tetradecanoyl-CoA + FAD <=> trans-Tetradec-2-enoyl-CoA + FADH2 (R03990, EC 1.3.8.7). Catalysed by acyl-CoA dehydrogenase: Mcad.
(6) trans-Tetradec-2-enoyl-CoA <=> (S)-3-Hydroxytetradecanoyl-CoA. (S)-3-Hydroxytetradecanoyl-CoA <=> trans-Tetradec-2-enoyl-CoA + H2O (R04740, EC 4.2.1.17). Catalysed by enoyl-CoA hydratase: 110377936, 135116606; enoyl-CoA hydratase / long-chain 3-hydroxyacyl-CoA dehydrogenase: Mtpalpha.
(7) (S)-3-Hydroxytetradecanoyl-CoA <=> 3-Oxotetradecanoyl-CoA. (S)-3-Hydroxytetradecanoyl-CoA + NAD+ <=> 3-Oxotetradecanoyl-CoA + NADH (R04739, EC 1.1.1.211, 1.1.1.35). Catalysed by 3-hydroxyacyl-CoA dehydrogenase: 3HCD, 110380259; enoyl-CoA hydratase / long-chain 3-hydroxyacyl-CoA dehydrogenase: Mtpalpha.
(8) 3-Oxotetradecanoyl-CoA <=> Lauroyl-CoA + Acetyl-CoA. Lauroyl-CoA + Acetyl-CoA <=> CoA + 3-Oxotetradecanoyl-CoA (R03858, EC 2.3.1.16). Catalysed by acetyl-CoA acyltransferase: Mtpbeta.
(9) Lauroyl-CoA <=> 2-trans-Dodecenoyl-CoA. Lauroyl-CoA + FAD <=> 2-trans-Dodecenoyl-CoA + FADH2 (R03857, EC 1.3.8.7). Catalysed by acyl-CoA dehydrogenase: Mcad.
(10) 2-trans-Dodecenoyl-CoA <=> (S)-3-Hydroxydodecanoyl-CoA. (S)-3-Hydroxydodecanoyl-CoA <=> 2-trans-Dodecenoyl-CoA + H2O (R04170, EC 4.2.1.17). Catalysed by enoyl-CoA hydratase: 110377936, 135116606; enoyl-CoA hydratase / long-chain 3-hydroxyacyl-CoA dehydrogenase: Mtpalpha.
(11) (S)-3-Hydroxydodecanoyl-CoA <=> 3-Oxododecanoyl-CoA. (S)-3-Hydroxydodecanoyl-CoA + NAD+ <=> 3-Oxododecanoyl-CoA + NADH + H+ (R04741, EC 1.1.1.211, 1.1.1.35). Catalysed by 3-hydroxyacyl-CoA dehydrogenase: 3HCD, 110380259; enoyl-CoA hydratase / long-chain 3-hydroxyacyl-CoA dehydrogenase: Mtpalpha.
(12) 3-Oxododecanoyl-CoA <=> Decanoyl-CoA + Acetyl-CoA. Decanoyl-CoA + Acetyl-CoA <=> CoA + 3-Oxododecanoyl-CoA (R04742, EC 2.3.1.16). Catalysed by acetyl-CoA acyltransferase: Mtpbeta.
(13) Decanoyl-CoA <=> trans-Dec-2-enoyl-CoA. Decanoyl-CoA + FAD <=> trans-Dec-2-enoyl-CoA + FADH2 (R04754, EC 1.3.8.7). Catalysed by acyl-CoA dehydrogenase: Mcad.
(14) trans-Dec-2-enoyl-CoA <=> (S)-Hydroxydecanoyl-CoA. (S)-Hydroxydecanoyl-CoA <=> trans-Dec-2-enoyl-CoA + H2O (R04744, EC 4.2.1.17). Catalysed by enoyl-CoA hydratase: 110377936, 135116606; enoyl-CoA hydratase / long-chain 3-hydroxyacyl-CoA dehydrogenase: Mtpalpha.
(15) (S)-Hydroxydecanoyl-CoA <=> 3-Oxodecanoyl-CoA. (S)-Hydroxydecanoyl-CoA + NAD+ <=> 3-Oxodecanoyl-CoA + NADH + H+ (R04743, EC 1.1.1.211, 1.1.1.35). Catalysed by 3-hydroxyacyl-CoA dehydrogenase: 3HCD, 110380259; enoyl-CoA hydratase / long-chain 3-hydroxyacyl-CoA dehydrogenase: Mtpalpha.
(16) 3-Oxodecanoyl-CoA <=> Octanoyl-CoA + Acetyl-CoA. Octanoyl-CoA + Acetyl-CoA <=> CoA + 3-Oxodecanoyl-CoA (R03778, EC 2.3.1.16). Catalysed by acetyl-CoA acyltransferase: Mtpbeta.
(17) Octanoyl-CoA <=> trans-Oct-2-enoyl-CoA. Octanoyl-CoA + FAD <=> trans-Oct-2-enoyl-CoA + FADH2 (R03777, EC 1.3.8.7). Catalysed by acyl-CoA dehydrogenase: Mcad.
(18) trans-Oct-2-enoyl-CoA <=> (S)-3-Hydroxyoctanoyl-CoA. (S)-3-Hydroxyoctanoyl-CoA <=> trans-Oct-2-enoyl-CoA + H2O (R04746, EC 4.2.1.17). Catalysed by enoyl-CoA hydratase: 110377936, 135116606; enoyl-CoA hydratase / long-chain 3-hydroxyacyl-CoA dehydrogenase: Mtpalpha.
(19) (S)-3-Hydroxyoctanoyl-CoA <=> 3-Oxooctanoyl-CoA. (S)-3-Hydroxyoctanoyl-CoA + NAD+ <=> 3-Oxooctanoyl-CoA + NADH + H+ (R04745, EC 1.1.1.211, 1.1.1.35). Catalysed by 3-hydroxyacyl-CoA dehydrogenase: 3HCD, 110380259; enoyl-CoA hydratase / long-chain 3-hydroxyacyl-CoA dehydrogenase: Mtpalpha.
(20) 3-Oxooctanoyl-CoA <=> Hexanoyl-CoA + Acetyl-CoA. Hexanoyl-CoA + Acetyl-CoA <=> CoA + 3-Oxooctanoyl-CoA (R04747, EC 2.3.1.16). Catalysed by acetyl-CoA acyltransferase: Mtpbeta.
(21) Hexanoyl-CoA <=> trans-Hex-2-enoyl-CoA. Hexanoyl-CoA + FAD <=> trans-Hex-2-enoyl-CoA + FADH2 (R04751, EC 1.3.8.1, 1.3.8.5, 1.3.8.7). Catalysed by butyryl-CoA dehydrogenase: Arc42 (110370948); acyl-CoA dehydrogenase: Mcad; short-chain 2-methylacyl-CoA dehydrogenase: Acade (110372345).
(22) trans-Hex-2-enoyl-CoA <=> (S)-Hydroxyhexanoyl-CoA. (S)-Hydroxyhexanoyl-CoA <=> trans-Hex-2-enoyl-CoA + H2O (R04749, EC 4.2.1.17). Catalysed by enoyl-CoA hydratase: 110377936, 135116606; enoyl-CoA hydratase / long-chain 3-hydroxyacyl-CoA dehydrogenase: Mtpalpha.
(23) (S)-Hydroxyhexanoyl-CoA <=> 3-Oxohexanoyl-CoA. (S)-Hydroxyhexanoyl-CoA + NAD+ <=> 3-Oxohexanoyl-CoA + NADH + H+ (R04748, EC 1.1.1.211, 1.1.1.35). Catalysed by 3-hydroxyacyl-CoA dehydrogenase: 3HCD, 110380259; enoyl-CoA hydratase / long-chain 3-hydroxyacyl-CoA dehydrogenase: Mtpalpha.
(24) 3-Oxohexanoyl-CoA <=> Butanoyl-CoA + Acetyl-CoA. Acetyl-CoA + Butanoyl-CoA <=> CoA + 3-Oxohexanoyl-CoA (R01177, EC 2.3.1.16, 2.3.1.9). Catalysed by acetyl-CoA C-acetyltransferase: Acat1 (110370258); acetyl-CoA acyltransferase: Mtpbeta.
(25) Butanoyl-CoA <=> Crotonoyl-CoA. Butanoyl-CoA + FAD <=> FADH2 + Crotonoyl-CoA (R01175, EC 1.3.8.1, 1.3.8.7). Catalysed by butyryl-CoA dehydrogenase: Arc42; acyl-CoA dehydrogenase: Mcad; short-chain 2-methylacyl-CoA dehydrogenase: Acade.
(26) Crotonoyl-CoA <=> (S)-3-Hydroxybutanoyl-CoA. (S)-3-Hydroxybutanoyl-CoA <=> Crotonoyl-CoA + H2O (R03026, EC 4.2.1.17). Catalysed by enoyl-CoA hydratase: 110377936, 135116606; enoyl-CoA hydratase / long-chain 3-hydroxyacyl-CoA dehydrogenase: Mtpalpha.
(27) (S)-3-Hydroxybutanoyl-CoA <=> Acetoacetyl-CoA. (S)-3-Hydroxybutanoyl-CoA + NAD+ <=> Acetoacetyl-CoA + NADH + H+ (R01975, EC 1.1.1.35). Catalysed by 3-hydroxyacyl-CoA dehydrogenase: 3HCD, 110380259.
(28) Acetoacetyl-CoA <=> Acetyl-CoA. 2 Acetyl-CoA <=> CoA + Acetoacetyl-CoA (R00238, EC 2.3.1.16, 2.3.1.9). Catalysed by acetyl-CoA C-acetyltransferase: Acat1; acetyl-CoA acyltransferase: Mtpbeta.

Fatty acid elongation in mitochondria (module M00085, complete in this genome)
(1) Acyl-CoA + Acetyl-CoA => 3-Oxoacyl-CoA. Acyl-CoA + Acetyl-CoA <=> CoA + 3-Oxoacyl-CoA (R00391, EC 2.3.1.16). Catalysed by acetyl-CoA acyltransferase: Mtpbeta.
(2) 3-Oxoacyl-CoA => (3S)-3-Hydroxyacyl-CoA. (3S)-3-Hydroxyacyl-CoA + NAD+ <=> 3-Oxoacyl-CoA + NADH + H+ (R01778, EC 1.1.1.211, 1.1.1.35). Catalysed by 3-hydroxyacyl-CoA dehydrogenase: 3HCD, 110380259; enoyl-CoA hydratase / long-chain 3-hydroxyacyl-CoA dehydrogenase: Mtpalpha.
(3) (3S)-3-Hydroxyacyl-CoA => trans-2,3-Dehydroacyl-CoA. (3S)-3-Hydroxyacyl-CoA <=> trans-2,3-Dehydroacyl-CoA + H2O (R02685, EC 4.2.1.17). Catalysed by enoyl-CoA hydratase: 110377936, 135116606; enoyl-CoA hydratase / long-chain 3-hydroxyacyl-CoA dehydrogenase: Mtpalpha.
(4) trans-2,3-Dehydroacyl-CoA => Acyl-CoA. Acyl-CoA + NADP+ <=> trans-2,3-Dehydroacyl-CoA + NADPH + H+ (R07162, EC 1.3.1.38). Catalysed by mitochondrial enoyl-[acyl-carrier protein] reductase / trans-2-enoyl-CoA reductase: 110379605.
(5) From the substrate of step 1: Butanoyl-CoA + Acetyl-CoA <=> 3-Oxohexanoyl-CoA. Reaction R01177 (Acat1, Mtpbeta), as in step 24 of module M00087.
(6) 3-Oxohexanoyl-CoA <=> (S)-Hydroxyhexanoyl-CoA. Reaction R04748 (3HCD, 110380259, Mtpalpha), as in step 23 of module M00087.
(7) (S)-Hydroxyhexanoyl-CoA <=> trans-Hex-2-enoyl-CoA. Reaction R04749 (110377936, 135116606, Mtpalpha), as in step 22 of module M00087.
(8) trans-Hex-2-enoyl-CoA <=> Hexanoyl-CoA. trans-Hex-2-enoyl-CoA + NADPH + H+ <=> Hexanoyl-CoA + NADP+ (R06985, EC 1.3.1.38). Catalysed by mitochondrial enoyl-[acyl-carrier protein] reductase / trans-2-enoyl-CoA reductase: 110379605.
(9) Hexanoyl-CoA + Acetyl-CoA <=> 3-Oxooctanoyl-CoA. Reaction R04747 (Mtpbeta), as in step 20 of module M00087.
(10) 3-Oxooctanoyl-CoA <=> (S)-3-Hydroxyoctanoyl-CoA. Reaction R04745 (3HCD, 110380259, Mtpalpha), as in step 19 of module M00087.
(11) (S)-3-Hydroxyoctanoyl-CoA <=> trans-Oct-2-enoyl-CoA. Reaction R04746 (110377936, 135116606, Mtpalpha), as in step 18 of module M00087.
(12) trans-Oct-2-enoyl-CoA <=> Octanoyl-CoA. Octanoyl-CoA + NADP+ <=> trans-Oct-2-enoyl-CoA + NADPH + H+ (R03776, EC 1.3.1.38). Catalysed by mitochondrial enoyl-[acyl-carrier protein] reductase / trans-2-enoyl-CoA reductase: 110379605.
(13) Octanoyl-CoA + Acetyl-CoA <=> 3-Oxodecanoyl-CoA. Reaction R03778 (Mtpbeta), as in step 16 of module M00087.
(14) 3-Oxodecanoyl-CoA <=> (S)-Hydroxydecanoyl-CoA. Reaction R04743 (3HCD, 110380259, Mtpalpha), as in step 15 of module M00087.
(15) (S)-Hydroxydecanoyl-CoA <=> trans-Dec-2-enoyl-CoA. Reaction R04744 (110377936, 135116606, Mtpalpha), as in step 14 of module M00087.
(16) trans-Dec-2-enoyl-CoA <=> Decanoyl-CoA. Decanoyl-CoA + NADP+ <=> trans-Dec-2-enoyl-CoA + NADPH + H+ (R04753, EC 1.3.1.38). Catalysed by mitochondrial enoyl-[acyl-carrier protein] reductase / trans-2-enoyl-CoA reductase: 110379605.
(17) Decanoyl-CoA + Acetyl-CoA <=> 3-Oxododecanoyl-CoA. Reaction R04742 (Mtpbeta), as in step 12 of module M00087.
(18) 3-Oxododecanoyl-CoA <=> (S)-3-Hydroxydodecanoyl-CoA. Reaction R04741 (3HCD, 110380259, Mtpalpha), as in step 11 of module M00087.
(19) (S)-3-Hydroxydodecanoyl-CoA <=> 2-trans-Dodecenoyl-CoA. Reaction R04170 (110377936, 135116606, Mtpalpha), as in step 10 of module M00087.
(20) 2-trans-Dodecenoyl-CoA <=> Lauroyl-CoA. Lauroyl-CoA + NADP+ <=> 2-trans-Dodecenoyl-CoA + NADPH + H+ (R03856, EC 1.3.1.38). Catalysed by mitochondrial enoyl-[acyl-carrier protein] reductase / trans-2-enoyl-CoA reductase: 110379605.
(21) Lauroyl-CoA + Acetyl-CoA <=> 3-Oxotetradecanoyl-CoA. Reaction R03858 (Mtpbeta), as in step 8 of module M00087.
(22) 3-Oxotetradecanoyl-CoA <=> (S)-3-Hydroxytetradecanoyl-CoA. Reaction R04739 (3HCD, 110380259, Mtpalpha), as in step 7 of module M00087.
(23) (S)-3-Hydroxytetradecanoyl-CoA <=> trans-Tetradec-2-enoyl-CoA. Reaction R04740 (110377936, 135116606, Mtpalpha), as in step 6 of module M00087.
(24) trans-Tetradec-2-enoyl-CoA <=> Tetradecanoyl-CoA. Tetradecanoyl-CoA + NADP+ <=> trans-Tetradec-2-enoyl-CoA + NADPH + H+ (R03989, EC 1.3.1.38). Catalysed by mitochondrial enoyl-[acyl-carrier protein] reductase / trans-2-enoyl-CoA reductase: 110379605.
(25) Tetradecanoyl-CoA + Acetyl-CoA <=> 3-Oxopalmitoyl-CoA. Reaction R03991 (Mtpbeta), as in step 4 of module M00087.
(26) 3-Oxopalmitoyl-CoA <=> (S)-3-Hydroxyhexadecanoyl-CoA. Reaction R04737 (3HCD, 110380259, Mtpalpha), as in step 3 of module M00087.
(27) (S)-3-Hydroxyhexadecanoyl-CoA <=> trans-Hexadec-2-enoyl-CoA. Reaction R04738 (110377936, 135116606, Mtpalpha), as in step 2 of module M00087.
(28) trans-Hexadec-2-enoyl-CoA <=> Palmitoyl-CoA. Palmitoyl-CoA + NADP+ <=> trans-Hexadec-2-enoyl-CoA + NADPH + H+ (R01278, EC 1.3.1.38). Catalysed by mitochondrial enoyl-[acyl-carrier protein] reductase / trans-2-enoyl-CoA reductase: 110379605.

N-glycan precursor biosynthesis (module M00055, complete in this genome)
(1) Dolichyl phosphate <=> N-Acetyl-D-glucosaminyldiphosphodolichol. UDP-N-acetyl-alpha-D-glucosamine + Dolichyl phosphate <=> UMP + N-Acetyl-D-glucosaminyldiphosphodolichol (R05969, EC 2.7.8.15). Catalysed by UDP-N-acetylglucosamine--dolichyl-phosphate N-acetylglucosaminephosphotransferase: Alg7 (110371586).
(2) N-Acetyl-D-glucosaminyldiphosphodolichol <=> N,N'-Chitobiosyldiphosphodolichol. UDP-N-acetyl-D-glucosamine + N-Acetyl-D-glucosaminyldiphosphodolichol <=> UDP + N,N'-Chitobiosyldiphosphodolichol (R05970, EC 2.4.1.141). Catalysed by beta-1,4-N-acetylglucosaminyltransferase: Alg13 (110376075); beta-1,4-N-acetylglucosaminyltransferase: Alg14 (110377267).
(3) N,N'-Chitobiosyldiphosphodolichol <=> (GlcNAc)2 (Man)1 (PP-Dol)1. GDP-D-mannose + N,N'-Chitobiosyldiphosphodolichol <=> GDP + G00003 (R05972, EC 2.4.1.142). Catalysed by beta-1,4-mannosyltransferase: Alg1 (110375585).
(4) (GlcNAc)2 (Man)1 (PP-Dol)1 <=> (GlcNAc)2 (Man)2 (PP-Dol)1. GDP-D-mannose + G00003 <=> GDP + G00004 (R05973, EC 2.4.1.132). Catalysed by alpha-1,3/alpha-1,6-mannosyltransferase: Alg2 (135116570).
(5) (GlcNAc)2 (Man)2 (PP-Dol)1 <=> (GlcNAc)2 (Man)3 (PP-Dol)1. GDP-D-mannose + G00004 <=> GDP + G00005 (R06238, EC 2.4.1.257). Catalysed by alpha-1,3/alpha-1,6-mannosyltransferase: Alg2.
(6) (GlcNAc)2 (Man)3 (PP-Dol)1 <=> (GlcNAc)2 (Man)4 (PP-Dol)1. G00005 + GDP-D-mannose <=> G10526 + GDP (R06127, EC 2.4.1.131). Catalysed by alpha-1,2-mannosyltransferase: Alg11 (110380318).
(7) (GlcNAc)2 (Man)4 (PP-Dol)1 <=> (GlcNAc)2 (Man)5 (PP-Dol)1. G10526 + GDP-D-mannose <=> G00006 + GDP (R06128, EC 2.4.1.131). Catalysed by alpha-1,2-mannosyltransferase: Alg11.
(8) (GlcNAc)2 (Man)5 (PP-Dol)1 <=> (GlcNAc)2 (Man)6 (PP-Dol)1. Dolichyl phosphate D-mannose + G00006 <=> Dolichyl phosphate + G10595 (R06258, EC 2.4.1.258). Catalysed by alpha-1,3-mannosyltransferase: Alg3 (110384151).
(9) (GlcNAc)2 (Man)6 (PP-Dol)1 <=> (GlcNAc)2 (Man)7 (PP-Dol)1. Dolichyl phosphate D-mannose + G10595 <=> Dolichyl phosphate + G10596 (R06259, EC 2.4.1.259). Catalysed by alpha-1,2-mannosyltransferase: Alg9 (110383088).
(10) (GlcNAc)2 (Man)7 (PP-Dol)1 <=> (GlcNAc)2 (Man)8 (PP-Dol)1. Dolichyl phosphate D-mannose + G10596 <=> Dolichyl phosphate + G10597 (R06260, EC 2.4.1.260). Catalysed by alpha-1,6-mannosyltransferase: Alg12 (110382926).
(11) (GlcNAc)2 (Man)8 (PP-Dol)1 <=> (GlcNAc)2 (Man)9 (PP-Dol)1. Dolichyl phosphate D-mannose + G10597 <=> Dolichyl phosphate + G00007 (R06261, EC 2.4.1.261). Catalysed by alpha-1,2-mannosyltransferase: Alg9.
(12) From the substrate of step 1: Dolichyl phosphate <=> Dolichyl beta-D-glucosyl phosphate. UDP-glucose + Dolichyl phosphate <=> UDP + Dolichyl beta-D-glucosyl phosphate (R01005, EC 2.4.1.117). Catalysed by dolichyl-phosphate beta-glucosyltransferase: wol (110375182).
(13) Dolichyl beta-D-glucosyl phosphate + (GlcNAc)2 (Man)9 (PP-Dol)1 <=> (Glc)1 (GlcNAc)2 (Man)9 (PP-Dol)1. Dolichyl D-glucosyl phosphate + G00007 <=> Dolichyl phosphate + G10598 (R06262, EC 2.4.1.267). Catalysed by alpha-1,3-glucosyltransferase: gny (110370956).
(14) (Glc)1 (GlcNAc)2 (Man)9 (PP-Dol)1 <=> (Glc)2 (GlcNAc)2 (Man)9 (PP-Dol)1. Dolichyl D-glucosyl phosphate + G10598 <=> Dolichyl phosphate + G10599 (R06263, EC 2.4.1.265). Catalysed by alpha-1,3-glucosyltransferase: xit (110372356).
(15) (Glc)2 (GlcNAc)2 (Man)9 (PP-Dol)1 <=> (Glc)3 (GlcNAc)2 (Man)9 (PP-Dol)1. Dolichyl D-glucosyl phosphate + G10599 <=> Dolichyl phosphate + G00008 (R06264, EC 2.4.1.256). Catalysed by alpha-1,2-glucosyltransferase: Alg10 (110381419).

Fatty acid biosynthesis, elongation (module M00083, complete in this genome)
(1) Acetyl-[acyl-carrier protein] + Malonyl-[acyl-carrier protein] <=> Acetoacetyl-[acp]. Acetyl-[acyl-carrier protein] + Malonyl-[acyl-carrier protein] <=> Acetoacetyl-[acp] + CO2 + Acyl-carrier protein (R04355, EC 2.3.1.179). Catalysed by 3-oxoacyl-[acyl-carrier-protein] synthase II: 110372616.
(2) Acetoacetyl-[acp] <=> (3R)-3-Hydroxybutanoyl-[acyl-carrier protein]. Reaction R04533. No gene is listed for this step.
(3) (3R)-3-Hydroxybutanoyl-[acyl-carrier protein] <=> But-2-enoyl-[acyl-carrier protein]. Reaction R04428. No gene is listed for this step.
(4) But-2-enoyl-[acyl-carrier protein] <=> Butyryl-[acp]. Butyryl-[acp] + NADP+ <=> But-2-enoyl-[acyl-carrier protein] + NADPH + H+ (R04430, EC 1.3.1.-). Catalysed by mitochondrial enoyl-[acyl-carrier protein] reductase / trans-2-enoyl-CoA reductase: 110379605.
(5) Butyryl-[acp] + Malonyl-[acyl-carrier protein] <=> 3-Oxohexanoyl-[acp]. Butyryl-[acp] + Malonyl-[acyl-carrier protein] <=> 3-Oxohexanoyl-[acp] + CO2 + Acyl-carrier protein (R04952, EC 2.3.1.179). Catalysed by 3-oxoacyl-[acyl-carrier-protein] synthase II: 110372616.
(6) 3-Oxohexanoyl-[acp] <=> (3R)-3-Hydroxyhexanoyl-[acyl-carrier protein]. Reaction R04953. No gene is listed for this step.
(7) (3R)-3-Hydroxyhexanoyl-[acyl-carrier protein] <=> trans-Hex-2-enoyl-[acp]. Reaction R04954. No gene is listed for this step.
(8) trans-Hex-2-enoyl-[acp] <=> Hexanoyl-[acp]. Hexanoyl-[acp] + NADP+ <=> trans-Hex-2-enoyl-[acp] + NADPH + H+ (R04956, EC 1.3.1.-). Catalysed by mitochondrial enoyl-[acyl-carrier protein] reductase / trans-2-enoyl-CoA reductase: 110379605.
(9) Hexanoyl-[acp] + Malonyl-[acyl-carrier protein] <=> 3-Oxooctanoyl-[acp]. Hexanoyl-[acp] + Malonyl-[acyl-carrier protein] <=> 3-Oxooctanoyl-[acp] + CO2 + Acyl-carrier protein (R04957, EC 2.3.1.179). Catalysed by 3-oxoacyl-[acyl-carrier-protein] synthase II: 110372616.
(10) 3-Oxooctanoyl-[acp] <=> (3R)-3-Hydroxyoctanoyl-[acyl-carrier protein]. Reaction R04536. No gene is listed for this step.
(11) (3R)-3-Hydroxyoctanoyl-[acyl-carrier protein] <=> trans-Oct-2-enoyl-[acp]. Reaction R04537. No gene is listed for this step.
(12) trans-Oct-2-enoyl-[acp] <=> Octanoyl-[acp]. Octanoyl-[acp] + NADP+ <=> trans-Oct-2-enoyl-[acp] + NADPH + H+ (R04959, EC 1.3.1.-). Catalysed by mitochondrial enoyl-[acyl-carrier protein] reductase / trans-2-enoyl-CoA reductase: 110379605.
(13) Octanoyl-[acp] + Malonyl-[acyl-carrier protein] <=> 3-Oxodecanoyl-[acp]. Octanoyl-[acp] + Malonyl-[acyl-carrier protein] <=> 3-Oxodecanoyl-[acp] + CO2 + Acyl-carrier protein (R04960, EC 2.3.1.179). Catalysed by 3-oxoacyl-[acyl-carrier-protein] synthase II: 110372616.
(14) 3-Oxodecanoyl-[acp] <=> (3R)-3-Hydroxydecanoyl-[acyl-carrier protein]. Reaction R04534. No gene is listed for this step.
(15) (3R)-3-Hydroxydecanoyl-[acyl-carrier protein] <=> trans-Dec-2-enoyl-[acp]. Reaction R04535. No gene is listed for this step.
(16) trans-Dec-2-enoyl-[acp] <=> Decanoyl-[acp]. Decanoyl-[acp] + NADP+ <=> trans-Dec-2-enoyl-[acp] + NADPH + H+ (R04962, EC 1.3.1.-). Catalysed by mitochondrial enoyl-[acyl-carrier protein] reductase / trans-2-enoyl-CoA reductase: 110379605.
(17) Decanoyl-[acp] + Malonyl-[acyl-carrier protein] <=> 3-Oxododecanoyl-[acp]. Decanoyl-[acp] + Malonyl-[acyl-carrier protein] <=> 3-Oxododecanoyl-[acp] + CO2 + Acyl-carrier protein (R04963, EC 2.3.1.179). Catalysed by 3-oxoacyl-[acyl-carrier-protein] synthase II: 110372616.
(18) 3-Oxododecanoyl-[acp] <=> (3R)-3-Hydroxydodecanoyl-[acyl-carrier protein]. Reaction R04964. No gene is listed for this step.
(19) (3R)-3-Hydroxydodecanoyl-[acyl-carrier protein] <=> trans-Dodec-2-enoyl-[acp]. Reaction R04965. No gene is listed for this step.
(20) trans-Dodec-2-enoyl-[acp] <=> Dodecanoyl-[acyl-carrier protein]. Dodecanoyl-[acyl-carrier protein] + NADP+ <=> trans-Dodec-2-enoyl-[acp] + NADPH + H+ (R04725, EC 1.3.1.-). Catalysed by mitochondrial enoyl-[acyl-carrier protein] reductase / trans-2-enoyl-CoA reductase: 110379605.
(21) Dodecanoyl-[acyl-carrier protein] + Malonyl-[acyl-carrier protein] <=> 3-Oxotetradecanoyl-[acp]. Dodecanoyl-[acyl-carrier protein] + Malonyl-[acyl-carrier protein] <=> 3-Oxotetradecanoyl-[acp] + CO2 + Acyl-carrier protein (R04726, EC 2.3.1.179). Catalysed by 3-oxoacyl-[acyl-carrier-protein] synthase II: 110372616.
(22) 3-Oxotetradecanoyl-[acp] <=> (3R)-3-Hydroxytetradecanoyl-[acyl-carrier protein]. Reaction R04566. No gene is listed for this step.
(23) (3R)-3-Hydroxytetradecanoyl-[acyl-carrier protein] <=> trans-Tetradec-2-enoyl-[acp]. Reaction R04568. No gene is listed for this step.
(24) trans-Tetradec-2-enoyl-[acp] <=> Tetradecanoyl-[acp]. Tetradecanoyl-[acp] + NADP+ <=> trans-Tetradec-2-enoyl-[acp] + NADPH + H+ (R04967, EC 1.3.1.-). Catalysed by mitochondrial enoyl-[acyl-carrier protein] reductase / trans-2-enoyl-CoA reductase: 110379605.
(25) Tetradecanoyl-[acp] + Malonyl-[acyl-carrier protein] <=> 3-Oxohexadecanoyl-[acp]. Tetradecanoyl-[acp] + Malonyl-[acyl-carrier protein] <=> 3-Oxohexadecanoyl-[acp] + CO2 + Acyl-carrier protein (R04968, EC 2.3.1.179). Catalysed by 3-oxoacyl-[acyl-carrier-protein] synthase II: 110372616.
(26) 3-Oxohexadecanoyl-[acp] <=> (3R)-3-Hydroxypalmitoyl-[acyl-carrier protein]. Reaction R04543. No gene is listed for this step.
(27) (3R)-3-Hydroxypalmitoyl-[acyl-carrier protein] <=> trans-Hexadec-2-enoyl-[acp]. Reaction R04544. No gene is listed for this step.
(28) trans-Hexadec-2-enoyl-[acp] <=> Hexadecanoyl-[acp]. Hexadecanoyl-[acp] + NADP+ <=> trans-Hexadec-2-enoyl-[acp] + NADPH + H+ (R04970, EC 1.3.1.-). Catalysed by mitochondrial enoyl-[acyl-carrier protein] reductase / trans-2-enoyl-CoA reductase: 110379605.

De novo purine biosynthesis, PRPP + glutamine => IMP (module M00048, complete in this genome)
(1) 5-Phospho-alpha-D-ribose 1-diphosphate + L-Glutamine <=> 5-Phosphoribosylamine. 5-Phosphoribosylamine + Diphosphate + L-Glutamate <=> L-Glutamine + 5-Phospho-alpha-D-ribose 1-diphosphate + H2O (R01072, EC 2.4.2.14). Catalysed by amidophosphoribosyltransferase: 126054918.
(2) 5-Phosphoribosylamine <=> 5'-Phosphoribosylglycinamide. ATP + 5-Phosphoribosylamine + Glycine <=> ADP + Orthophosphate + 5'-Phosphoribosylglycinamide (R04144, EC 6.3.4.13). Catalysed by phosphoribosylamine--glycine ligase / phosphoribosylglycinamide formyltransferase / phosphoribosylformylglycinamidine cyclo-ligase: Gart (110379208).
(3) 5'-Phosphoribosylglycinamide <=> 5'-Phosphoribosyl-N-formylglycinamide. 10-Formyltetrahydrofolate + 5'-Phosphoribosylglycinamide <=> Tetrahydrofolate + 5'-Phosphoribosyl-N-formylglycinamide (R04325, EC 2.1.2.2). Catalysed by phosphoribosylamine--glycine ligase / phosphoribosylglycinamide formyltransferase / phosphoribosylformylglycinamidine cyclo-ligase: Gart.
(4) 5'-Phosphoribosyl-N-formylglycinamide <=> 2-(Formamido)-N1-(5'-phosphoribosyl)acetamidine. ATP + 5'-Phosphoribosyl-N-formylglycinamide + L-Glutamine + H2O <=> ADP + Orthophosphate + 2-(Formamido)-N1-(5'-phosphoribosyl)acetamidine + L-Glutamate (R04463, EC 6.3.5.3). Catalysed by phosphoribosylformylglycinamidine synthase: Pfas (110378974).
(5) 2-(Formamido)-N1-(5'-phosphoribosyl)acetamidine <=> Aminoimidazole ribotide. ATP + 2-(Formamido)-N1-(5'-phosphoribosyl)acetamidine <=> ADP + Orthophosphate + Aminoimidazole ribotide (R04208, EC 6.3.3.1). Catalysed by phosphoribosylamine--glycine ligase / phosphoribosylglycinamide formyltransferase / phosphoribosylformylglycinamidine cyclo-ligase: Gart.
(6) Aminoimidazole ribotide <=> 5-Carboxyamino-1-(5-phospho-D-ribosyl)imidazole. Reaction R07404. No gene is listed for this step.
(7) 5-Carboxyamino-1-(5-phospho-D-ribosyl)imidazole <=> 1-(5-Phospho-D-ribosyl)-5-amino-4-imidazolecarboxylate. Reaction R07405. No gene is listed for this step.
  Alternative to steps 6-7: Aminoimidazole ribotide <=> 1-(5-Phospho-D-ribosyl)-5-amino-4-imidazolecarboxylate. 1-(5-Phospho-D-ribosyl)-5-amino-4-imidazolecarboxylate <=> Aminoimidazole ribotide + CO2 (R04209, EC 4.1.1.21). Catalysed by phosphoribosylaminoimidazole carboxylase / phosphoribosylaminoimidazole-succinocarboxamide synthase: Paics (126055027).
(8) 1-(5-Phospho-D-ribosyl)-5-amino-4-imidazolecarboxylate <=> 1-(5'-Phosphoribosyl)-5-amino-4-(N-succinocarboxamide)-imidazole. ATP + 1-(5-Phospho-D-ribosyl)-5-amino-4-imidazolecarboxylate + L-Aspartate <=> ADP + Orthophosphate + 1-(5'-Phosphoribosyl)-5-amino-4-(N-succinocarboxamide)-imidazole (R04591, EC 6.3.2.6). Catalysed by phosphoribosylaminoimidazole carboxylase / phosphoribosylaminoimidazole-succinocarboxamide synthase: Paics.
(9) 1-(5'-Phosphoribosyl)-5-amino-4-(N-succinocarboxamide)-imidazole <=> 1-(5'-Phosphoribosyl)-5-amino-4-imidazolecarboxamide. 1-(5'-Phosphoribosyl)-5-amino-4-(N-succinocarboxamide)-imidazole <=> Fumarate + 1-(5'-Phosphoribosyl)-5-amino-4-imidazolecarboxamide (R04559, EC 4.3.2.2). Catalysed by adenylosuccinate lyase: Adsl (110372045).
(10) 1-(5'-Phosphoribosyl)-5-amino-4-imidazolecarboxamide <=> 1-(5'-Phosphoribosyl)-5-formamido-4-imidazolecarboxamide. 10-Formyltetrahydrofolate + 1-(5'-Phosphoribosyl)-5-amino-4-imidazolecarboxamide <=> Tetrahydrofolate + 1-(5'-Phosphoribosyl)-5-formamido-4-imidazolecarboxamide (R04560, EC 2.1.2.3). Catalysed by phosphoribosylaminoimidazolecarboxamide formyltransferase / IMP cyclohydrolase: 110375108.
(11) 1-(5'-Phosphoribosyl)-5-formamido-4-imidazolecarboxamide <=> IMP. IMP + H2O <=> 1-(5'-Phosphoribosyl)-5-formamido-4-imidazolecarboxamide (R01127, EC 3.5.4.10). Catalysed by phosphoribosylaminoimidazolecarboxamide formyltransferase / IMP cyclohydrolase: 110375108.

Lysine degradation, lysine => saccharopine => acetoacetyl-CoA (module M00032, complete in this genome)
(1) L-Lysine <=> N6-(L-1,3-Dicarboxypropyl)-L-lysine. N6-(L-1,3-Dicarboxypropyl)-L-lysine + NADP+ + H2O <=> L-Lysine + 2-Oxoglutarate + NADPH + H+ (R00716, EC 1.5.1.8). Catalysed by alpha-aminoadipic semialdehyde synthase: LKRSDH (110384393).
(2) N6-(L-1,3-Dicarboxypropyl)-L-lysine <=> L-2-Aminoadipate 6-semialdehyde. N6-(L-1,3-Dicarboxypropyl)-L-lysine + NAD+ + H2O <=> L-Glutamate + L-2-Aminoadipate 6-semialdehyde + NADH + H+ (R02313, EC 1.5.1.9). Catalysed by alpha-aminoadipic semialdehyde synthase: LKRSDH.
(3) L-2-Aminoadipate 6-semialdehyde <=> L-2-Aminoadipate. L-2-Aminoadipate 6-semialdehyde + NAD+ + H2O <=> L-2-Aminoadipate + NADH + H+ (R03102, EC 1.2.1.31). Catalysed by aldehyde dehydrogenase family 7 member A1: Aldh7A1 (110372538). Alternatively: L-2-Aminoadipate 6-semialdehyde + NADP+ + H2O <=> L-2-Aminoadipate + NADPH + H+ (R03103, EC 1.2.1.31). Catalysed by aldehyde dehydrogenase family 7 member A1: Aldh7A1.
(4) L-2-Aminoadipate <=> 2-Oxoadipate. L-2-Aminoadipate + 2-Oxoglutarate <=> 2-Oxoadipate + L-Glutamate (R01939, EC 2.6.1.39). Catalysed by kynurenine/2-aminoadipate aminotransferase: 110378047.
(5) 2-Oxoadipate + Enzyme N6-(lipoyl)lysine => [Dihydrolipoyllysine-residue succinyltransferase] S-glutaryldihydrolipoyllysine. 2-Oxoadipate + Enzyme N6-(lipoyl)lysine <=> [Dihydrolipoyllysine-residue succinyltransferase] S-glutaryldihydrolipoyllysine + CO2 (R01940, EC 1.2.4.-). Catalysed by 2-oxoadipate dehydrogenase E1 component: 110375316. Alternatively: 2-Oxoadipate + Thiamin diphosphate <=> 4-Carboxy-1-hydroxybutyryl-ThPP + CO2 (R13166, EC 1.2.4.-). Catalysed by 2-oxoadipate dehydrogenase E1 component: 110375316. Then: 4-Carboxy-1-hydroxybutyryl-ThPP + Enzyme N6-(lipoyl)lysine <=> [Dihydrolipoyllysine-residue succinyltransferase] S-glutaryldihydrolipoyllysine + Thiamin diphosphate (R13167, EC 1.2.4.-). Catalysed by 2-oxoadipate dehydrogenase E1 component: 110375316.
(6) [Dihydrolipoyllysine-residue succinyltransferase] S-glutaryldihydrolipoyllysine => Glutaryl-CoA. Glutaryl-CoA + Enzyme N6-(dihydrolipoyl)lysine <=> CoA + [Dihydrolipoyllysine-residue succinyltransferase] S-glutaryldihydrolipoyllysine (R02571, EC 2.3.1.61). Catalysed by 2-oxoglutarate dehydrogenase E2 component (dihydrolipoamide succinyltransferase): 110380808, 110382131.
  Alternative to steps 5-6: 2-Oxoadipate <=> Glutaryl-CoA. 2-Oxoadipate + CoA + NAD+ <=> Glutaryl-CoA + CO2 + NADH + H+ (R01933, EC 1.2.1.-). Catalysed by dihydrolipoyl dehydrogenase: DLDH (110375297); 2-oxoglutarate dehydrogenase E2 component (dihydrolipoamide succinyltransferase): 110380808, 110382131; 2-oxoadipate dehydrogenase E1 component: 110375316.
(7) New starting compound: Enzyme N6-(dihydrolipoyl)lysine <=> Enzyme N6-(lipoyl)lysine. Enzyme N6-(dihydrolipoyl)lysine + NAD+ <=> Enzyme N6-(lipoyl)lysine + NADH + H+ (R07618, EC 1.8.1.4). Catalysed by dihydrolipoyl dehydrogenase: DLDH.
(8) From the product of step 6: Glutaryl-CoA <=> Crotonoyl-CoA. Glutaryl-CoA + Electron-transferring flavoprotein <=> Crotonoyl-CoA + Reduced electron-transferring flavoprotein + CO2 (R02488, EC 1.3.8.6). Catalysed by glutaryl-CoA dehydrogenase: 110374786.
(9) Crotonoyl-CoA <=> (S)-3-Hydroxybutanoyl-CoA. Reaction R03026 (110377936, 135116606, Mtpalpha), as in step 26 of module M00087.
(10) (S)-3-Hydroxybutanoyl-CoA <=> Acetoacetyl-CoA. Reaction R01975 (3HCD, 110380259), as in step 27 of module M00087.

Glycolysis (Embden-Meyerhof pathway), glucose => pyruvate (module M00001, complete in this genome)
(1) alpha-D-Glucose <=> alpha-D-Glucose 6-phosphate. ATP + alpha-D-Glucose <=> ADP + alpha-D-Glucose 6-phosphate (R01786, EC 2.7.1.1). Catalysed by hexokinase: Hex-A (110381271), 110382227. Alternatively: alpha-D-Glucose + ADP <=> alpha-D-Glucose 6-phosphate + AMP (R09085, EC 2.7.1.147). Catalysed by ADP-dependent glucokinase: 110372149.
(2) alpha-D-Glucose 6-phosphate <=> D-Fructose 6-phosphate (R13199, EC 5.3.1.9). Catalysed by glucose-6-phosphate isomerase: Pgi (110383073).
(3) D-Fructose 6-phosphate <=> D-Fructose 1,6-bisphosphate. ATP + D-Fructose 6-phosphate <=> ADP + D-Fructose 1,6-bisphosphate (R00756, EC 2.7.1.11). Catalysed by 6-phosphofructokinase 1: Pfk (110375111).
(4) D-Fructose 1,6-bisphosphate <=> Glycerone phosphate + D-Glyceraldehyde 3-phosphate (R01068, EC 4.1.2.13). Catalysed by fructose-bisphosphate aldolase, class I: Ald1 (110380063), 110380069.
(5) Glycerone phosphate <=> D-Glyceraldehyde 3-phosphate. D-Glyceraldehyde 3-phosphate <=> Glycerone phosphate (R01015, EC 5.3.1.1). Catalysed by triosephosphate isomerase (TIM): Tpi (110377797).
(6) D-Glyceraldehyde 3-phosphate <=> 3-Phospho-D-glyceroyl phosphate. D-Glyceraldehyde 3-phosphate + Orthophosphate + NAD+ <=> 3-Phospho-D-glyceroyl phosphate + NADH + H+ (R01061, EC 1.2.1.12). Catalysed by glyceraldehyde 3-phosphate dehydrogenase (phosphorylating): 110377691.
(7) 3-Phospho-D-glyceroyl phosphate <=> 3-Phospho-D-glycerate. ATP + 3-Phospho-D-glycerate <=> ADP + 3-Phospho-D-glyceroyl phosphate (R01512, EC 2.7.2.3). Catalysed by phosphoglycerate kinase: Pgk (110374463).
